A KEGG organism pathway
Organism: Lactobacillus amylovorus GRL 1112 (Prokaryotes > Bacteria > Bacilli > Lactobacillus)
The steps and any description are KEGG's general ones. This genome's genes are matched to them by orthology.

Reactions:
* L-Asparaginyl-tRNA(Asn) => L-Aspartyl-tRNA(Asn). L-Asparaginyl-tRNA(Asn) + L-Glutamate + Orthophosphate + ADP <=> L-Aspartyl-tRNA(Asn) + L-Glutamine + ATP + H2O (R04212, EC 6.3.5.6). Catalysed by aspartyl-tRNA(Asn)/glutamyl-tRNA(Gln) amidotransferase subunit A: gatA (LA2_02870); aspartyl-tRNA(Asn)/glutamyl-tRNA(Gln) amidotransferase subunit B: gatB (LA2_02875); aspartyl-tRNA(Asn)/glutamyl-tRNA(Gln) amidotransferase subunit C: LA2_02865.
* L-Glutamate => L-Glutamyl-tRNA(Gln). ATP + L-Glutamate + tRNA(Gln) <=> AMP + Diphosphate + L-Glutamyl-tRNA(Gln) (R03651, EC 6.1.1.24). Catalysed by nondiscriminating glutamyl-tRNA synthetase: gltX (LA2_01795).
* Glutaminyl-tRNA => L-Glutamyl-tRNA(Gln). Glutaminyl-tRNA + L-Glutamate + Orthophosphate + ADP <=> L-Glutamyl-tRNA(Gln) + L-Glutamine + ATP + H2O (R03905, EC 6.3.5.7). Catalysed by aspartyl-tRNA(Asn)/glutamyl-tRNA(Gln) amidotransferase subunit A: gatA; aspartyl-tRNA(Asn)/glutamyl-tRNA(Gln) amidotransferase subunit B: gatB; aspartyl-tRNA(Asn)/glutamyl-tRNA(Gln) amidotransferase subunit C: LA2_02865.
* L-Glutamate => L-Glutamyl-tRNA(Glu). tRNA(Glu) + L-Glutamate + ATP <=> L-Glutamyl-tRNA(Glu) + Diphosphate + AMP (R05578, EC 6.1.1.24). Catalysed by nondiscriminating glutamyl-tRNA synthetase: gltX.

Other genes on the map:
* LA2_t10815: tRNA-Ala [K14218]
* LA2_t10829: tRNA-Arg [K14219]
* LA2_t10891: tRNA-Arg [K14219]
* LA2_t10893: tRNA-Arg [K14219]
* LA2_t10901: tRNA-Arg [K14219]
* LA2_t10913: tRNA-Arg [K14219]
* LA2_t10799: tRNA-Asn [K14220]
* LA2_t10871: tRNA-Asn [K14220]
* LA2_t10911: tRNA-Asn [K14220]
* LA2_t10839: tRNA-Asp [K14221]
* LA2_t10855: tRNA-Asp [K14221]
* LA2_t10885: tRNA-Asp [K14221]
* LA2_t10867: tRNA-Cys [K14222]
* LA2_t10865: tRNA-Gln [K14223]
* LA2_t10875: tRNA-Gln [K14223]
* LA2_t10879: tRNA-Gln [K14223]
* LA2_t10897: tRNA-Gln [K14223]
* LA2_t10849: tRNA-Glu [K14224]
* LA2_t10895: tRNA-Glu [K14224]
* LA2_t10907: tRNA-Glu [K14224]
* LA2_t10807: tRNA-Gly [K14225]
* LA2_t10809: tRNA-Gly [K14225]
* LA2_t10825: tRNA-Gly [K14225]
* LA2_t10843: tRNA-Gly [K14225]
* LA2_t10863: tRNA-His [K14226]
* LA2_t10887: tRNA-His [K14226]
* LA2_t10813: tRNA-Ile [K14227]
* LA2_t10845: tRNA-Ile [K14227]
* LA2_t10821: tRNA-Leu [K14228]
* LA2_t10827: tRNA-Leu [K14228]
* LA2_t10869: tRNA-Leu [K14228]
* LA2_t10881: tRNA-Leu [K14228]
* LA2_t10903: tRNA-Leu [K14228]
* LA2_t10801: tRNA-Lys [K14229]
* LA2_t10803: tRNA-Lys [K14229]
* LA2_t10819: tRNA-Lys [K14229]
* LA2_t10833: tRNA-Met [K14230]
* LA2_t10835: tRNA-Met [K14230]
* LA2_t10837: tRNA-Met [K14230]
* LA2_t10853: tRNA-Met [K14230]
* LA2_t10841: tRNA-Phe [K14231]
* LA2_t10857: tRNA-Phe [K14231]
* LA2_t10811: tRNA-Pro [K14232]
* LA2_t10831: tRNA-Pro [K14232]
* LA2_t10915: tRNA-Pro [K14232]
* LA2_t10847: tRNA-Ser [K14233]
* LA2_t10851: tRNA-Ser [K14233]
* LA2_t10883: tRNA-Ser [K14233]
* LA2_t10899: tRNA-Ser [K14233]
* LA2_t10909: tRNA-Ser [K14233]
* LA2_t10797: tRNA-Thr [K14234]
* LA2_t10805: tRNA-Thr [K14234]
* LA2_t10823: tRNA-Thr [K14234]
* LA2_t10873: tRNA-Thr [K14234]
* LA2_t10861: tRNA-Trp [K14235]
* LA2_t10859: tRNA-Tyr [K14236]
* LA2_t10877: tRNA-Tyr [K14236]
* LA2_t10817: tRNA-Val [K14237]
* LA2_t10889: tRNA-Val [K14237]
* LA2_t10905: tRNA-Val [K14237]

Name of this pathway: Aminoacyl-tRNA biosynthesis - Lactobacillus amylovorus GRL 1112
KEGG pathway lam00970
Class: Genetic Information Processing > Translation
